Pathway: Carbon fixation in photosynthetic organisms - Aggregatibacter aphrophilus NJ8700
KEGG pathway aap00710
Organism: Aggregatibacter aphrophilus NJ8700 (Prokaryotes > Bacteria > other Gammaproteobacteria > Aggregatibacter)
The steps and any description are KEGG's general ones. This genome's genes are matched to them by orthology.
Class: Metabolism > Energy metabolism

CAM (Crassulacean acid metabolism), dark (module M00168, complete in this genome):
1. Phosphoenolpyruvate + CO2 => Oxaloacetate. Orthophosphate + Oxaloacetate <=> H2O + Phosphoenolpyruvate + CO2 (R00345, EC 4.1.1.31). Catalysed by phosphoenolpyruvate carboxylase: NT05HA_0902.
2. Oxaloacetate => (S)-Malate. (S)-Malate + NAD+ <=> Oxaloacetate + NADH + H+ (R00342, EC 1.1.1.37). Catalysed by malate dehydrogenase: NT05HA_1109.

Reductive pentose phosphate cycle (Calvin cycle) (module M00165, partly present):
1. CO2 + D-Ribulose 1,5-bisphosphate => 3-Phospho-D-glycerate. Reaction R00024. No gene is listed for this step.
2. 3-Phospho-D-glycerate => 3-Phospho-D-glyceroyl phosphate. ATP + 3-Phospho-D-glycerate <=> ADP + 3-Phospho-D-glyceroyl phosphate (R01512, EC 2.7.2.3). Catalysed by phosphoglycerate kinase: NT05HA_1724.
3. 3-Phospho-D-glyceroyl phosphate => D-Glyceraldehyde 3-phosphate. D-Glyceraldehyde 3-phosphate + Orthophosphate + NAD+ <=> 3-Phospho-D-glyceroyl phosphate + NADH + H+ (R01061, EC 1.2.1.12). Catalysed by glyceraldehyde 3-phosphate dehydrogenase (phosphorylating): NT05HA_1425.
4. D-Glyceraldehyde 3-phosphate <=> Glycerone phosphate (R01015, EC 5.3.1.1). Catalysed by triosephosphate isomerase (TIM): NT05HA_0090.
5. D-Glyceraldehyde 3-phosphate + Glycerone phosphate => D-Fructose 1,6-bisphosphate. D-Fructose 1,6-bisphosphate <=> Glycerone phosphate + D-Glyceraldehyde 3-phosphate (R01068, EC 4.1.2.13). Catalysed by fructose-bisphosphate aldolase, class II: NT05HA_1725.
6. D-Fructose 1,6-bisphosphate => D-Fructose 6-phosphate. D-Fructose 1,6-bisphosphate + H2O <=> D-Fructose 6-phosphate + Orthophosphate (R00762, EC 3.1.3.11). Catalysed by fructose-1,6-bisphosphatase II: NT05HA_1988; fructose-1,6-bisphosphatase I: NT05HA_1408.
7. D-Fructose 6-phosphate + D-Glyceraldehyde 3-phosphate <=> D-Erythrose 4-phosphate + D-Xylulose 5-phosphate (R01067, EC 2.2.1.1). Catalysed by transketolase: NT05HA_1937, NT05HA_1122, NT05HA_1123.
8. D-Erythrose 4-phosphate + Glycerone phosphate => Sedoheptulose 1,7-bisphosphate. Sedoheptulose 1,7-bisphosphate <=> Glycerone phosphate + D-Erythrose 4-phosphate (R01829, EC 4.1.2.13). Catalysed by fructose-bisphosphate aldolase, class II: NT05HA_1725.
9. From the product of step 7: D-Erythrose 4-phosphate + D-Fructose 6-phosphate => Sedoheptulose 7-phosphate + D-Glyceraldehyde 3-phosphate. Sedoheptulose 7-phosphate + D-Glyceraldehyde 3-phosphate <=> D-Erythrose 4-phosphate + D-Fructose 6-phosphate (R08575, EC 2.2.1.2). Catalysed by transaldolase: NT05HA_1936.
10. From the product of step 8: Sedoheptulose 1,7-bisphosphate => Sedoheptulose 7-phosphate. Reaction R01845. No gene is listed for this step.
11. Sedoheptulose 7-phosphate + D-Glyceraldehyde 3-phosphate <=> D-Ribose 5-phosphate + D-Xylulose 5-phosphate (R01641, EC 2.2.1.1). Catalysed by transketolase: NT05HA_1937, NT05HA_1122, NT05HA_1123.
12. D-Ribose 5-phosphate <=> D-Ribulose 5-phosphate (R01056, EC 5.3.1.6). Catalysed by ribose 5-phosphate isomerase A: NT05HA_2354.
13. From the product of step 11: D-Xylulose 5-phosphate => D-Ribulose 5-phosphate. D-Ribulose 5-phosphate <=> D-Xylulose 5-phosphate (R01529, EC 5.1.3.1). Catalysed by ribulose-phosphate 3-epimerase: NT05HA_1949.
14. D-Ribulose 5-phosphate => D-Ribulose 1,5-bisphosphate. Reaction R01523. No gene is listed for this step.

Further reactions:
- Oxaloacetate => Phosphoenolpyruvate. ATP + Oxaloacetate <=> ADP + Phosphoenolpyruvate + CO2 (R00341, EC 4.1.1.49). Catalysed by phosphoenolpyruvate carboxykinase (ATP): NT05HA_1606.
- (S)-Malate <=> Pyruvate + CO2. (S)-Malate + NADP+ <=> Pyruvate + CO2 + NADPH + H+ (R00216, EC 1.1.1.40). Catalysed by malate dehydrogenase (oxaloacetate-decarboxylating)(NADP+): NT05HA_0023.

Modules complete in this genome:
- CAM (Crassulacean acid metabolism), dark (M00168)
